Pathway: 2-Oxocarboxylic acid metabolism - Kribbella flavida
KEGG pathway kfl01210
Organism: Kribbella flavida (Prokaryotes > Bacteria > Actinomycetota > Kribbella)
The steps and any description are KEGG's general ones. This genome's genes are matched to them by orthology.
Class: Pathway map

Valine/isoleucine biosynthesis, pyruvate => valine / 2-oxobutanoate => isoleucine (module M00019, complete in this genome):
1) Pyruvate => (S)-2-Acetolactate. (S)-2-Acetolactate + CO2 <=> 2 Pyruvate (R00226, EC 2.2.1.6). Catalysed by acetolactate synthase I/II/III large subunit: Kfla_4888; acetolactate synthase I/III small subunit: Kfla_4887.
2) (S)-2-Acetolactate <=> 3-Hydroxy-3-methyl-2-oxobutanoic acid (R05071, EC 1.1.1.86). Catalysed by ketol-acid reductoisomerase: Kfla_4886.
3) 3-Hydroxy-3-methyl-2-oxobutanoic acid => (R)-2,3-Dihydroxy-3-methylbutanoate. (R)-2,3-Dihydroxy-3-methylbutanoate + NADP+ <=> 3-Hydroxy-3-methyl-2-oxobutanoic acid + NADPH + H+ (R04440, EC 1.1.1.86). Catalysed by ketol-acid reductoisomerase: Kfla_4886.
* Alternative to steps 2-3: (S)-2-Acetolactate => (R)-2,3-Dihydroxy-3-methylbutanoate. (R)-2,3-Dihydroxy-3-methylbutanoate + NADP+ <=> (S)-2-Acetolactate + NADPH + H+ (R04439, EC 1.1.1.86). Catalysed by ketol-acid reductoisomerase: Kfla_4886.
4) (R)-2,3-Dihydroxy-3-methylbutanoate => 3-Methyl-2-oxobutanoic acid. (R)-2,3-Dihydroxy-3-methylbutanoate <=> 3-Methyl-2-oxobutanoic acid + H2O (R04441, EC 4.2.1.9). Catalysed by dihydroxy-acid dehydratase: Kfla_2915, Kfla_4889.
5) 3-Methyl-2-oxobutanoic acid <=> L-Valine. L-Valine + 2-Oxoglutarate <=> 3-Methyl-2-oxobutanoic acid + L-Glutamate (R01214, EC 2.6.1.42). Catalysed by branched-chain amino acid aminotransferase: Kfla_3351, Kfla_4880, Kfla_5286, Kfla_7054.
6) New starting compound: 2-Oxobutanoate => (S)-2-Aceto-2-hydroxybutanoate. Pyruvate + 2-Oxobutanoate <=> (S)-2-Aceto-2-hydroxybutanoate + CO2 (R08648, EC 2.2.1.6). Catalysed by acetolactate synthase I/II/III large subunit: Kfla_4888; acetolactate synthase I/III small subunit: Kfla_4887.
7) (S)-2-Aceto-2-hydroxybutanoate <=> (R)-3-Hydroxy-3-methyl-2-oxopentanoate (R05069, EC 1.1.1.86). Catalysed by ketol-acid reductoisomerase: Kfla_4886.
8) (R)-3-Hydroxy-3-methyl-2-oxopentanoate => (R)-2,3-Dihydroxy-3-methylpentanoate. (R)-2,3-Dihydroxy-3-methylpentanoate + NADP+ <=> (R)-3-Hydroxy-3-methyl-2-oxopentanoate + NADPH + H+ (R05068, EC 1.1.1.86). Catalysed by ketol-acid reductoisomerase: Kfla_4886.
9) (R)-2,3-Dihydroxy-3-methylpentanoate => (S)-3-Methyl-2-oxopentanoic acid. (R)-2,3-Dihydroxy-3-methylpentanoate <=> (S)-3-Methyl-2-oxopentanoic acid + H2O (R05070, EC 4.2.1.9). Catalysed by dihydroxy-acid dehydratase: Kfla_2915, Kfla_4889.
10) (S)-3-Methyl-2-oxopentanoic acid <=> L-Isoleucine. L-Isoleucine + 2-Oxoglutarate <=> (S)-3-Methyl-2-oxopentanoic acid + L-Glutamate (R02199, EC 2.6.1.42). Catalysed by branched-chain amino acid aminotransferase: Kfla_3351, Kfla_4880, Kfla_5286, Kfla_7054.

Citrate cycle, first carbon oxidation, oxaloacetate => 2-oxoglutarate (module M00010, complete in this genome):
1) Oxaloacetate + Acetyl-CoA => Citrate. Citrate + CoA <=> Acetyl-CoA + H2O + Oxaloacetate (R00351, EC 2.3.3.1). Catalysed by citrate synthase: Kfla_4961, Kfla_4962, Kfla_5891, Kfla_6088.
2) Citrate => Isocitrate. Citrate <=> cis-Aconitate + H2O (R01325, EC 4.2.1.3). Catalysed by aconitate hydratase: Kfla_3756. Then: Isocitrate <=> cis-Aconitate + H2O (R01900, EC 4.2.1.3). Catalysed by aconitate hydratase: Kfla_3756. Alternatively: Citrate <=> Isocitrate (R01324, EC 4.2.1.3). Catalysed by aconitate hydratase: Kfla_3756.
3) Isocitrate => 2-Oxoglutarate. Isocitrate + NADP+ <=> Oxalosuccinate + NADPH + H+ (R01899, EC 1.1.1.42). Catalysed by isocitrate dehydrogenase: Kfla_1537. Then: Oxalosuccinate <=> 2-Oxoglutarate + CO2 (R00268, EC 1.1.1.42). Catalysed by isocitrate dehydrogenase: Kfla_1537. Alternatively: Isocitrate + NADP+ <=> 2-Oxoglutarate + CO2 + NADPH + H+ (R00267, EC 1.1.1.42). Catalysed by isocitrate dehydrogenase: Kfla_1537.

Ornithine biosynthesis, glutamate => ornithine (module M00028, complete in this genome):
1) L-Glutamate => N-Acetyl-L-glutamate. Acetyl-CoA + L-Glutamate <=> CoA + N-Acetyl-L-glutamate (R00259, EC 2.3.1.1). Catalysed by glutamate N-acetyltransferase / amino-acid N-acetyltransferase: Kfla_5436; N-acetylglutamate synthase: Kfla_5525.
2) N-Acetyl-L-glutamate => N-Acetyl-L-glutamate 5-phosphate. ATP + N-Acetyl-L-glutamate <=> ADP + N-Acetyl-L-glutamate 5-phosphate (R02649, EC 2.7.2.8). Catalysed by acetylglutamate kinase: Kfla_5435.
3) N-Acetyl-L-glutamate 5-phosphate => N-Acetyl-L-glutamate 5-semialdehyde. N-Acetyl-L-glutamate 5-semialdehyde + Orthophosphate + NADP+ <=> N-Acetyl-L-glutamate 5-phosphate + NADPH + H+ (R03443, EC 1.2.1.38). Catalysed by N-acetyl-gamma-glutamyl-phosphate reductase: Kfla_5437.
4) N-Acetyl-L-glutamate 5-semialdehyde => N-Acetylornithine. N-Acetylornithine + 2-Oxoglutarate <=> N-Acetyl-L-glutamate 5-semialdehyde + L-Glutamate (R02283, EC 2.6.1.11). Catalysed by acetylornithine/N-succinyldiaminopimelate aminotransferase: Kfla_5434.
5) N-Acetylornithine => L-Ornithine. N-Acetylornithine + H2O <=> Acetate + L-Ornithine (R00669, EC 3.5.1.16). Catalysed by acetylornithine deacetylase: Kfla_2769, Kfla_5222. Alternatively: N-Acetylornithine + L-Glutamate <=> L-Ornithine + N-Acetyl-L-glutamate (R02282, EC 2.3.1.35). Catalysed by glutamate N-acetyltransferase / amino-acid N-acetyltransferase: Kfla_5436.

Leucine biosynthesis, 2-oxoisovalerate => 2-oxoisocaproate (module M00432, complete in this genome):
1) 3-Methyl-2-oxobutanoic acid + Acetyl-CoA => alpha-Isopropylmalate. alpha-Isopropylmalate + CoA <=> Acetyl-CoA + 3-Methyl-2-oxobutanoic acid + H2O (R01213, EC 2.3.3.13). Catalysed by 2-isopropylmalate synthase: Kfla_2434, Kfla_4878.
2) alpha-Isopropylmalate => (2R,3S)-3-Isopropylmalate. alpha-Isopropylmalate <=> 2-Isopropylmaleate + H2O (R03968, EC 4.2.1.33). Catalysed by 3-isopropylmalate/(R)-2-methylmalate dehydratase large subunit: Kfla_4859; 3-isopropylmalate/(R)-2-methylmalate dehydratase small subunit: Kfla_4858. Then: (2R,3S)-3-Isopropylmalate <=> 2-Isopropylmaleate + H2O (R04001, EC 4.2.1.33). Catalysed by 3-isopropylmalate/(R)-2-methylmalate dehydratase large subunit: Kfla_4859; 3-isopropylmalate/(R)-2-methylmalate dehydratase small subunit: Kfla_4858.
3) (2R,3S)-3-Isopropylmalate => 4-Methyl-2-oxopentanoate. (2R,3S)-3-Isopropylmalate + NAD+ <=> (2S)-2-Isopropyl-3-oxosuccinate + NADH + H+ (R04426, EC 1.1.1.85). Catalysed by 3-isopropylmalate dehydrogenase: Kfla_4881. Then: 4-Methyl-2-oxopentanoate + CO2 <=> (2S)-2-Isopropyl-3-oxosuccinate (R01652). Non-enzymatic.

Isoleucine biosynthesis, pyruvate => 2-oxobutanoate (module M00535, partly present):
1) Pyruvate => (R)-2-Methylmalate. Reaction R07399. No gene is listed for this step.
2) (R)-2-Methylmalate => 2-Methylmaleate. (R)-2-Methylmalate <=> 2-Methylmaleate + H2O (R03896, EC 4.2.1.35). Catalysed by 3-isopropylmalate/(R)-2-methylmalate dehydratase large subunit: Kfla_4859; 3-isopropylmalate/(R)-2-methylmalate dehydratase small subunit: Kfla_4858.
3) 2-Methylmaleate => D-erythro-3-Methylmalate. 2-Methylmaleate + H2O <=> D-erythro-3-Methylmalate (R03898, EC 4.2.1.35). Catalysed by 3-isopropylmalate/(R)-2-methylmalate dehydratase large subunit: Kfla_4859; 3-isopropylmalate/(R)-2-methylmalate dehydratase small subunit: Kfla_4858.
4) D-erythro-3-Methylmalate => 2-Oxobutanoate. 2-Oxobutanoate + CO2 + NADH + H+ <=> D-erythro-3-Methylmalate + NAD+ (R00994, EC 1.1.1.85). Catalysed by 3-isopropylmalate dehydrogenase: Kfla_4881.

Further reactions:
* L-Aspartate => 4-Phospho-L-aspartate. ATP + L-Aspartate <=> ADP + 4-Phospho-L-aspartate (R00480, EC 2.7.2.4). Catalysed by aspartate kinase: Kfla_0422.
* 4-Phospho-L-aspartate => L-Aspartate 4-semialdehyde. L-Aspartate 4-semialdehyde + Orthophosphate + NADP+ <=> 4-Phospho-L-aspartate + NADPH + H+ (R02291, EC 1.2.1.11). Catalysed by aspartate-semialdehyde dehydrogenase: Kfla_0423, Kfla_2399.
* Links 2-Oxoglutarate + L-Phenylalanine and L-Glutamate + Phenylpyruvate. L-Phenylalanine + 2-Oxoglutarate <=> Phenylpyruvate + L-Glutamate (R00694, EC 2.6.1.1). Catalysed by aspartate aminotransferase: Kfla_6172.
* Links 2-Oxoglutarate + L-Tyrosine and L-Glutamate + 3-(4-Hydroxyphenyl)pyruvate. L-Tyrosine + 2-Oxoglutarate <=> 3-(4-Hydroxyphenyl)pyruvate + L-Glutamate (R00734, EC 2.6.1.1). Catalysed by aspartate aminotransferase: Kfla_6172.
* 2-Oxoglutarate => Succinyl-CoA. 2 Reduced ferredoxin + Succinyl-CoA + CO2 + 2 H+ <=> 2 Oxidized ferredoxin + 2-Oxoglutarate + CoA (R01197, EC 1.2.7.11, 1.2.7.3). Catalysed by 2-oxoglutarate/2-oxoacid ferredoxin oxidoreductase subunit alpha: Kfla_6261; 2-oxoglutarate/2-oxoacid ferredoxin oxidoreductase subunit beta: Kfla_6262.
* 2-Oxoglutarate => Succinyl-CoA. 2-Oxoglutarate + CoA + NAD+ <=> Succinyl-CoA + CO2 + NADH + H+ (R08549, EC 1.2.1.105). Catalysed by dihydrolipoyl dehydrogenase: Kfla_2690, Kfla_3571; multifunctional 2-oxoglutarate metabolism enzyme: Kfla_5184.
* 2-Oxoadipate => Glutaryl-CoA. 2-Oxoadipate + CoA + NAD+ <=> Glutaryl-CoA + CO2 + NADH + H+ (R01933, EC 1.2.1.-). Catalysed by dihydrolipoyl dehydrogenase: Kfla_2690, Kfla_3571.
* 2-Oxoadipate <=> L-2-Aminoadipate. L-2-Aminoadipate + 2-Oxoglutarate <=> 2-Oxoadipate + L-Glutamate (R01939, EC 2.6.1.39). Catalysed by 2-aminoadipate transaminase: Kfla_7072.
* Pyruvate => Acetyl-CoA. Pyruvate + CoA + NAD+ <=> Acetyl-CoA + CO2 + NADH + H+ (R00209, EC 1.2.1.104). Catalysed by pyruvate dehydrogenase E1 component: Kfla_2577; dihydrolipoyl dehydrogenase: Kfla_2690, Kfla_3571; pyruvate dehydrogenase E2 component (dihydrolipoyllysine-residue acetyltransferase): Kfla_2689.
* Pyruvate => Acetyl-CoA. 2 Reduced ferredoxin + Acetyl-CoA + CO2 + 2 H+ <=> 2 Oxidized ferredoxin + Pyruvate + CoA (R01196, EC 1.2.7.11). Catalysed by 2-oxoglutarate/2-oxoacid ferredoxin oxidoreductase subunit alpha: Kfla_6261; 2-oxoglutarate/2-oxoacid ferredoxin oxidoreductase subunit beta: Kfla_6262.
* 3-Methyl-2-oxobutanoic acid => 2-Methylpropanoyl-CoA. 3-Methyl-2-oxobutanoic acid + CoA + NAD+ <=> 2-Methylpropanoyl-CoA + CO2 + NADH + H+ (R01210, EC 1.2.1.25). Catalysed by 2-oxoisovalerate dehydrogenase E1 component subunit alpha: Kfla_6568, Kfla_6867; 2-oxoisovalerate dehydrogenase E1 component subunit beta: Kfla_6567; dihydrolipoyl dehydrogenase: Kfla_2690, Kfla_3571; 2-oxoisovalerate dehydrogenase E2 component (dihydrolipoyl transacylase): Kfla_6566, Kfla_6865; 2-oxoisovalerate dehydrogenase E1 component: Kfla_0894.
* 2-Oxobutanoate <=> (S)-2-Aminobutanoate. (S)-2-Aminobutanoate + 2-Oxoglutarate <=> 2-Oxobutanoate + L-Glutamate (R10991, EC 2.6.1.42). Catalysed by branched-chain amino acid aminotransferase: Kfla_3351, Kfla_4880, Kfla_5286, Kfla_7054.
* (S)-3-Methyl-2-oxopentanoic acid => (S)-2-Methylbutanoyl-CoA. (S)-3-Methyl-2-oxopentanoic acid + CoA + NAD+ <=> (S)-2-Methylbutanoyl-CoA + CO2 + NADH + H+ (R03171, EC 1.2.1.25). Catalysed by 2-oxoisovalerate dehydrogenase E1 component subunit alpha: Kfla_6568, Kfla_6867; 2-oxoisovalerate dehydrogenase E1 component subunit beta: Kfla_6567; dihydrolipoyl dehydrogenase: Kfla_2690, Kfla_3571; 2-oxoisovalerate dehydrogenase E2 component (dihydrolipoyl transacylase): Kfla_6566, Kfla_6865; 2-oxoisovalerate dehydrogenase E1 component: Kfla_0894.
* Oxaloacetate <=> L-Aspartate. L-Aspartate + 2-Oxoglutarate <=> Oxaloacetate + L-Glutamate (R00355, EC 2.6.1.1). Catalysed by aspartate aminotransferase: Kfla_6172.
* alpha-Isopropylmalate => (2R,3S)-3-Isopropylmalate. (2R,3S)-3-Isopropylmalate <=> alpha-Isopropylmalate (R10170, EC 4.2.1.33). Catalysed by 3-isopropylmalate/(R)-2-methylmalate dehydratase large subunit: Kfla_4859; 3-isopropylmalate/(R)-2-methylmalate dehydratase small subunit: Kfla_4858.
* (2R,3S)-3-Isopropylmalate => 4-Methyl-2-oxopentanoate. (2R,3S)-3-Isopropylmalate + NAD+ <=> 4-Methyl-2-oxopentanoate + CO2 + NADH + H+ (R10052, EC 1.1.1.85). Catalysed by 3-isopropylmalate dehydrogenase: Kfla_4881.
* 4-Methyl-2-oxopentanoate <=> L-Leucine. L-Leucine + 2-Oxoglutarate <=> 4-Methyl-2-oxopentanoate + L-Glutamate (R01090, EC 2.6.1.42). Catalysed by branched-chain amino acid aminotransferase: Kfla_3351, Kfla_4880, Kfla_5286, Kfla_7054.
* 4-Methyl-2-oxopentanoate => 3-Methylbutanoyl-CoA. 4-Methyl-2-oxopentanoate + CoA + NAD+ <=> 3-Methylbutanoyl-CoA + CO2 + NADH + H+ (R01651, EC 1.2.1.25). Catalysed by 2-oxoisovalerate dehydrogenase E1 component subunit alpha: Kfla_6568, Kfla_6867; 2-oxoisovalerate dehydrogenase E1 component subunit beta: Kfla_6567; dihydrolipoyl dehydrogenase: Kfla_2690, Kfla_3571; 2-oxoisovalerate dehydrogenase E2 component (dihydrolipoyl transacylase): Kfla_6566, Kfla_6865; 2-oxoisovalerate dehydrogenase E1 component: Kfla_0894.
* L-Alanine <=> Pyruvate. L-Alanine + Glyoxylate <=> Pyruvate + Glycine (R00369, EC 2.6.1.-). Catalysed by 2-aminoadipate transaminase: Kfla_7072.
* 2-(2'-Methylthio)ethylmalic acid <=> 3-(2'-Methylthio)ethylmalic acid (R08620, EC 4.2.1.170). Catalysed by 3-isopropylmalate/(R)-2-methylmalate dehydratase large subunit: Kfla_4859.
* Links 2-Oxo-5-methylthiopentanoic acid and Homomethionine. 2-Oxo-5-methylthiopentanoic acid + L-Amino acid <=> Homomethionine + 2-Oxo acid (R08622, EC 2.6.1.-). Catalysed by branched-chain amino acid aminotransferase: Kfla_3351, Kfla_4880, Kfla_5286, Kfla_7054.
* 2-(3'-Methylthio)propylmalic acid <=> 3-(3'-Methylthio)propylmalic acid (R08624, EC 4.2.1.170). Catalysed by 3-isopropylmalate/(R)-2-methylmalate dehydratase large subunit: Kfla_4859.
* Links 2-Oxo-6-methylthiohexanoic acid and Dihomomethionine. 2-Oxo-6-methylthiohexanoic acid + L-Amino acid <=> Dihomomethionine + 2-Oxo acid (R08626, EC 2.6.1.-). Catalysed by branched-chain amino acid aminotransferase: Kfla_3351, Kfla_4880, Kfla_5286, Kfla_7054.
* 2-(4'-Methylthio)butylmalic acid <=> 3-(4'-Methylthio)butylmalic acid (R08628, EC 4.2.1.170). Catalysed by 3-isopropylmalate/(R)-2-methylmalate dehydratase large subunit: Kfla_4859.
* 2-(5'-Methylthio)pentylmalic acid <=> 3-(5'-Methylthio)pentylmalic acid (R08634, EC 4.2.1.170). Catalysed by 3-isopropylmalate/(R)-2-methylmalate dehydratase large subunit: Kfla_4859.
* 2-(6'-Methylthio)hexylmalic acid <=> 3-(6'-Methylthio)hexylmalic acid (R08641, EC 4.2.1.170). Catalysed by 3-isopropylmalate/(R)-2-methylmalate dehydratase large subunit: Kfla_4859.
* 2-(7'-Methylthio)heptylmalic acid <=> 3-(7'-Methylthio)heptylmalic acid (R08645, EC 4.2.1.170). Catalysed by 3-isopropylmalate/(R)-2-methylmalate dehydratase large subunit: Kfla_4859.

Modules complete in this genome:
* Valine/isoleucine biosynthesis, pyruvate => valine / 2-oxobutanoate => isoleucine (M00019)
* Ornithine biosynthesis, glutamate => ornithine (M00028)
* Citrate cycle, first carbon oxidation, oxaloacetate => 2-oxoglutarate (M00010)
* Citrate cycle, second carbon oxidation, 2-oxoglutarate => oxaloacetate (M00011)
* Leucine biosynthesis, 2-oxoisovalerate => 2-oxoisocaproate (M00432)
* Pyruvate oxidation, pyruvate => acetyl-CoA (M00307)
